One subsystem of KBase model GCF_000190555.1, a genome-scale metabolic model of Deinococcus proteolyticus MRP: 19 reactions and 20 genes.
The model file names no subsystems; reactions are grouped by the subsystem or pathway that their identifiers have in BiGG, VMH, KEGG or MetaCyc, so a group may be only a fragment of its pathway.

1. ATP:oxaloacetate carboxy-lyase (transphosphorylating;phosphoenolpyruvate-forming), EC 4.1.1.49
   ATP + Oxaloacetate -> ADP + CO2 + Phosphoenolpyruvate  (cytosol)
   Genes: IO79_RS04660

2. ATP:pyruvate 2-O-phosphotransferase, EC 2.7.1.40
   ATP + Pyruvate <-> ADP + Phosphoenolpyruvate + H+  (cytosol)
   Genes: IO79_RS00030

3. 2-phospho-D-glycerate hydro-lyase (phosphoenolpyruvate-forming), EC 4.2.1.11
   2-Phospho-D-glycerate <-> H2O + Phosphoenolpyruvate  (cytosol)
   Genes: IO79_RS00025

4. Salicin 6-phosphate glucohydrolase, EC 3.2.1.86
   H2O + Salicin-6P -> beta-D-Glucose 6-phosphate + Saligenin  (cytosol)
   Genes: IO79_RS05685

5. beta-D-Glucose 6-phosphate ketol-isomerase, EC 5.3.1.9
   beta-D-Glucose 6-phosphate <-> D-fructose-6-phosphate  (cytosol)
   Genes: IO79_RS04220

6. alpha-D-Glucose 6-phosphate ketol-isomerase, EC 5.1.3.15, 5.3.1.9
   D-glucose-6-phosphate <-> beta-D-Glucose 6-phosphate  (cytosol)
   Genes: IO79_RS04220

7. D-Glyceraldehyde-3-phosphate:NAD+ oxidoreductase(phosphorylating), EC 1.2.1.12, 1.2.1.59
   NAD + Phosphate + Glyceraldehyde3-phosphate <-> NADH + H+ + 1,3-Bisphospho-D-glycerate  (cytosol)
   Genes: IO79_RS04710

8. ATP:3-phospho-D-glycerate 1-phosphotransferase, EC 2.7.2.3
   ATP + 3-Phosphoglycerate <-> ADP + 1,3-Bisphospho-D-glycerate  (cytosol)
   Genes: IO79_RS04705 and IO79_RS03635

9. 3-Phospho-D-glyceroyl phosphate phosphohydrolase, EC 3.6.1.7
   H2O + 1,3-Bisphospho-D-glycerate -> Phosphate + H+ + 3-Phosphoglycerate  (cytosol)
   Genes: IO79_RS07010

10. 2-Phospho-D-glycerate 2,3-phosphomutase, EC 5.4.2.1, 5.4.2.11, 5.4.2.12
   2-Phospho-D-glycerate <-> 3-Phosphoglycerate  (cytosol)
   Genes: IO79_RS00710

11. (S)-Lactate:NAD+ oxidoreductase, EC 1.1.1.27
   NAD + L-Lactate <-> NADH + Pyruvate + H+  (cytosol)
   Genes: IO79_RS09965

12. pyruvate:thiamin diphosphate acetaldehydetransferase (decarboxylating), EC 1.2.4.1, 2.2.1.6, 4.1.1.1
   Pyruvate + TPP + H+ -> CO2 + 2-Hydroxyethyl-ThPP  (cytosol)
   Genes: (IO79_RS01860 and IO79_RS01855) or IO79_RS06280

13. 2-(alpha-Hydroxyethyl)thiamine diphosphate:lipoamide, EC 1.2.4.1
   Lipoamide + 2-Hydroxyethyl-ThPP <-> TPP + S-Acetyldihydrolipoamide  (cytosol)
   Genes: IO79_RS06280

14. acetyl-CoA:enzyme N6-(dihydrolipoyl)lysine S-acetyltransferase, EC 2.3.1.12
   Acetyl-CoA + Dihydrolipoamide <-> CoA + S-Acetyldihydrolipoamide  (cytosol)
   Genes: IO79_RS06275

15. D-glyceraldehyde-3-phosphate aldose-ketose-isomerase, EC 5.3.1.1
   Glyceraldehyde3-phosphate <-> Glycerone-phosphate  (cytosol)
   Genes: IO79_RS04695

16. glycogen synthase (ADPGlc), EC 2.4.1.21
   ADPglucose + glycogen(n-1) <-> ADP + Glycogen  (cytosol)
   Genes: IO79_RS10190

17. Arbutin 6-phosphate glucohydrolase, EC 3.2.1.86
   H2O + Arbutin-6P -> Quinol + beta-D-Glucose 6-phosphate  (cytosol)
   Genes: IO79_RS05685

18. Acetate:CoA ligase (AMP-forming), EC 6.2.1.1
   ATP + CoA + Acetate <-> PPi + AMP + Acetyl-CoA + H+  (cytosol)
   Genes: IO79_RS06735 and IO79_RS07695

19. alpha-D-Glucose 1-phosphate 1,6-phosphomutase, EC 5.4.2.2, 5.4.2.5
   Glucose-1-phosphate <-> D-glucose-6-phosphate  (cytosol)
   Genes: IO79_RS06995

Subsystem: Glycolysis / Gluconeogenesis